Nucleotide sugar metabolism in Cronobacter sakazakii E764
Subsystem of AGORA2 Cronobacter sakazakii E764, a genome-scale metabolic model of Cronobacter sakazakii E764, version 2.01. It holds 6 reactions and 10 genes.

1. GTP:alpha-D-glucose-1-phosphate guanylyltransferase
   D-Glucose 1-phosphate + GTP + H+ => GDP-glucose + Diphosphate  (cytosol)
   Genes: UOK_RS0117225 or WP_038881071.1

2. CDP-3,6-dideoxy-D-glucose 2-epimerase
   CDP-3,6-dideoxy-D-glucose <=> CDP-3,6-dideoxy-D-mannose  (cytosol)
   Genes: UOK_RS0103645 or wecB [WP_004386380.1]

3. ADP:glucose-1-phosphate adenylyltransferase
   ADP + D-Glucose 1-phosphate + H+ <=> ADP alpha-D-glucoside(2-) + phosphate  (cytosol)
   Genes: WP_007777742.1

4. Glucose-1-Phosphate Thymidylyltransferase, EC 2.7.7.24
   dTTP + D-Glucose 1-phosphate + H+ => dTDP-glucose(2-) + Diphosphate  (cytosol)
   Genes: UOK_RS0111900 or WP_038880095.1
   MetaNetX MNXR69063

5. DTDPglucose 4, 6-Dehydratase, EC 4.2.1.46
   dTDP-glucose(2-) => dTDP-4-dehydro-6-deoxy-alpha-D-glucose(2-) + H2O  (cytosol)
   Genes: UOK_RS0113495
   MetaNetX MNXR5009

6. ATP:D-ribose-5-phosphate 1-phosphotransferase
   ATP + alpha-D-Ribose 5-phosphate <=> ADP + H+ + D-Ribose 1,5-bisphosphate  (cytosol)
   Genes: tdk [WP_007850597.1] or UOK_RS0113505